One subsystem of Xfm1158 (MetExplore/met4j), a genome-scale metabolic model of an organism or community that the file does not name: 3 reactions and 3 genes.

- Reduced_glutathione + Methylglyoxal → R S Lactoylglutathione in the cytosol. lactoylglutathione_lyase (EC 4.4.1.5), encoded by XFCFBP8418_003630.
- Methylglyoxal + proton + Nicotinamide adenine dinucleotide phosphate reduced → Nicotinamide adenine dinucleotide phosphate + Acetol in the cytosol. aldose reductase methylglyoxal (EC 1.1.1, 1.1.1.-), encoded by XFCFBP8418_008650.
- H2O + Methylglyoxal → D_Lactate + proton in the cytosol. Glyoxalase III (EC 4.2.1.130), encoded by XFCFBP8418_023680.

Genes: XFCFBP8418_003630, XFCFBP8418_008650, XFCFBP8418_023680

Subsystem: Methylglyoxal Metabolism